Pathway: Metabolic pathways - Candidatus Andeanibacterium colombiense (part 5 of 7)
KEGG pathway acob01100
Organism: Candidatus Andeanibacterium colombiense (Prokaryotes > Bacteria > Alphaproteobacteria > Andeanibacterium)
Derived from the reference map by orthology, which does not show that the pathway is active here.

[Further reactions]
* 3-Oxo-5,6-dehydrosuberyl-CoA <=> 5-Carboxy-2-pentenoyl-CoA. 3-Oxo-5,6-dehydrosuberyl-CoA + CoA <=> 5-Carboxy-2-pentenoyl-CoA + Acetyl-CoA (R09839, EC 2.3.1.223). Catalysed by 2-(1,2-epoxy-1,2-dihydrophenyl)acetyl-CoA isomerase: P0Y56_00615.
* 5-Carboxy-2-pentenoyl-CoA <=> (3S)-3-Hydroxyadipyl-CoA. 5-Carboxy-2-pentenoyl-CoA + H2O <=> (3S)-3-Hydroxyadipyl-CoA (R06942, EC 4.2.1.17). Catalysed by enoyl-CoA hydratase: P0Y56_06805.
* (3S)-3-Hydroxyadipyl-CoA <=> 3-Oxoadipyl-CoA. (3S)-3-Hydroxyadipyl-CoA + NAD+ <=> 3-Oxoadipyl-CoA + NADH + H+ (R06941, EC 1.1.1.157). Catalysed by 3-hydroxybutyryl-CoA dehydrogenase: P0Y56_11590.
* 3-Oxoadipyl-CoA <=> Succinyl-CoA. Succinyl-CoA + Acetyl-CoA <=> CoA + 3-Oxoadipyl-CoA (R00829, EC 2.3.1.16). Catalysed by acetyl-CoA acyltransferase: P0Y56_09730.
* Coproporphyrin III <=> Fe-coproporphyrin III. Fe-coproporphyrin III + 2 H+ <=> Coproporphyrin III + Fe2+ (R11329, EC 4.99.1.9). Catalysed by protoporphyrin/coproporphyrin ferrochelatase: hemH.
* (Z)-But-2-ene-1,2,3-tricarboxylate <=> (2S,3R)-3-Hydroxybutane-1,2,3-tricarboxylate. (2S,3R)-3-Hydroxybutane-1,2,3-tricarboxylate <=> (Z)-But-2-ene-1,2,3-tricarboxylate + H2O (R04425, EC 4.2.1.99). Catalysed by aconitate hydratase A / 2-methylisocitrate dehydratase: acnA.
* L-Leucine <=> 4-Methyl-2-oxopentanoate. L-Leucine + 2-Oxoglutarate <=> 4-Methyl-2-oxopentanoate + L-Glutamate (R01090, EC 2.6.1.42). Catalysed by branched-chain amino acid aminotransferase: P0Y56_04015.
* 3-Methylbutanoyl-CoA <=> 3-Methylcrotonyl-CoA. 3-Methylbutanoyl-CoA + FAD <=> 3-Methylcrotonyl-CoA + FADH2 (R04095, EC 1.3.8.7). Catalysed by acyl-CoA dehydrogenase: P0Y56_14810.
* L-Galactose <=> L-Galactono-1,4-lactone. L-Galactose + NAD+ <=> L-Galactono-1,4-lactone + NADH + H+ (R07675, EC 1.1.1.122). Catalysed by D-threo-aldose 1-dehydrogenase: P0Y56_09450.
* Oxaloacetate <=> L-Aspartate. L-Aspartate + 2-Oxoglutarate <=> Oxaloacetate + L-Glutamate (R00355, EC 2.6.1.1). Catalysed by aspartate aminotransferase: P0Y56_09635.
* Benzoate <=> (1R,6S)-1,6-Dihydroxycyclohexa-2,4-diene-1-carboxylate. Benzoate + NADH + H+ + Oxygen <=> (1R,6S)-1,6-Dihydroxycyclohexa-2,4-diene-1-carboxylate + NAD+ (R05621, EC 1.14.12.10). Catalysed by benzoate/toluate 1,2-dioxygenase subunit alpha: P0Y56_15140; benzoate/toluate 1,2-dioxygenase subunit beta: P0Y56_15145.
* Toluate <=> cis-1,2-Dihydroxy-4-methylcyclohexa-3,5-diene-1-carboxylate. Toluate + Oxygen + NADH + H+ <=> cis-1,2-Dihydroxy-4-methylcyclohexa-3,5-diene-1-carboxylate + NAD+ (R05290, EC 1.14.12.-). Catalysed by benzoate/toluate 1,2-dioxygenase subunit alpha: P0Y56_15140; benzoate/toluate 1,2-dioxygenase subunit beta: P0Y56_15145.
* o-Toluate <=> 1,2-Dihydroxy-6-methylcyclohexa-3,5-dienecarboxylate. o-Toluate + Oxygen + NADH + H+ <=> 1,2-Dihydroxy-6-methylcyclohexa-3,5-dienecarboxylate + NAD+ (R05428, EC 1.14.12.-). Catalysed by benzoate/toluate 1,2-dioxygenase subunit alpha: P0Y56_15140; benzoate/toluate 1,2-dioxygenase subunit beta: P0Y56_15145.
* m-Methylbenzoate <=> 1,6-Dihydroxy-5-methylcyclohexa-2,4-dienecarboxylate. m-Methylbenzoate + NADH + Oxygen + H+ <=> 1,6-Dihydroxy-5-methylcyclohexa-2,4-dienecarboxylate + NAD+ (R05665, EC 1.14.12.-). Catalysed by benzoate/toluate 1,2-dioxygenase subunit alpha: P0Y56_15140; benzoate/toluate 1,2-dioxygenase subunit beta: P0Y56_15145.
* Glycine <=> 5-Aminolevulinate. Succinyl-CoA + Glycine <=> 5-Aminolevulinate + CoA + CO2 (R00830, EC 2.3.1.37). Catalysed by 5-aminolevulinate synthase: hemA (P0Y56_00530).
* Anthraniloyl-CoA <=> 2-Methylquinolin-4-ol. Anthraniloyl-CoA + 2 Malonyl-CoA <=> 2-Methylquinolin-4-ol + 3 CO2 + 3 CoA (R12049, EC 2.3.1.-). Catalysed by acyl carrier protein: P0Y56_00395, P0Y56_11240.
* Indoleglycerol phosphate <=> Indole. Indoleglycerol phosphate <=> Indole + D-Glyceraldehyde 3-phosphate (R02340, EC 4.2.1.20). Catalysed by tryptophan synthase alpha chain: trpA; tryptophan synthase beta chain: trpB.
* Acetate <=> Acetyl-CoA. ATP + Acetate + CoA <=> AMP + Diphosphate + Acetyl-CoA (R00235, EC 6.2.1.1). Catalysed by acetyl-CoA synthetase: acs (P0Y56_05450).
* D-Glucose 1-phosphate <=> UDP-glucose. UTP + D-Glucose 1-phosphate <=> Diphosphate + UDP-glucose (R00289, EC 2.7.7.9). Catalysed by UTP--glucose-1-phosphate uridylyltransferase: P0Y56_09885.
* L-Gulonate <=> L-Gulono-1,4-lactone. L-Gulono-1,4-lactone + H2O <=> L-Gulonate (R02933, EC 3.1.1.17). Catalysed by gluconolactonase: P0Y56_04750, P0Y56_15100, P0Y56_15110.
* 5,10-Methylenetetrahydrofolate <=> 5-Methyltetrahydrofolate. 5-Methyltetrahydrofolate + NAD+ <=> 5,10-Methylenetetrahydrofolate + NADH + H+ (R07168, EC 1.5.1.54). Catalysed by methylenetetrahydrofolate reductase (NADH): P0Y56_12850.
* D-Galactonate <=> 2-Dehydro-3-deoxy-D-galactonate. D-Galactonate <=> 2-Dehydro-3-deoxy-D-galactonate + H2O (R03033, EC 4.2.1.6). Catalysed by galactonate dehydratase: P0Y56_15275.
* Thiamin monophosphate <=> Thiamine. Thiamin monophosphate + H2O <=> Thiamine + Orthophosphate (R02135, EC 3.1.3.1). Catalysed by alkaline phosphatase: phoA.
* 2-trans,6-trans-Farnesal <=> Farnesoic acid. 2-trans,6-trans-Farnesal + NAD+ + H2O <=> Farnesoic acid + NADH + H+ (R08146, EC 1.2.1.3). Catalysed by aldehyde dehydrogenase (NAD+): P0Y56_05795, P0Y56_13040, P0Y56_13905, P0Y56_15920, P0Y56_16330.
* 3-Ureidopropionate <=> beta-Alanine. 3-Ureidopropionate + H2O <=> beta-Alanine + CO2 + Ammonia (R00905, EC 3.5.1.6). Catalysed by beta-ureidopropionase / N-carbamoyl-L-amino-acid hydrolase: P0Y56_15025.
* (R)-3-Ureidoisobutyrate <=> (R)-3-Amino-2-methylpropanoate. (R)-3-Ureidoisobutyrate + H2O <=> (R)-3-Amino-2-methylpropanoate + CO2 + Ammonia (R04666, EC 3.5.1.6). Catalysed by beta-ureidopropionase / N-carbamoyl-L-amino-acid hydrolase: P0Y56_15025.
* (S)-Malate <=> Glyoxylate. (S)-Malate + CoA <=> Acetyl-CoA + H2O + Glyoxylate (R00472, EC 2.3.3.9). Catalysed by malate synthase: P0Y56_06310, P0Y56_14900.
* Dethiobiotin <=> Biotin. Dethiobiotin + Sulfur donor + 2 S-Adenosyl-L-methionine + 2 e- + 2 H+ <=> Biotin + 2 L-Methionine + 2 5'-Deoxyadenosine (R01078, EC 2.8.1.6). Catalysed by biotin synthase: bioB (P0Y56_00625).
* Nicotinate <=> 6-Hydroxynicotinate. Nicotinate + H2O + 2 Ferricytochrome <=> 6-Hydroxynicotinate + 2 Ferrocytochrome + 2 H+ (R09473, EC 1.17.2.1). Catalysed by nicotinate dehydrogenase subunit A: P0Y56_07565.
* Maleic acid <=> Fumarate (R01087, EC 5.2.1.1). Catalysed by maleate isomerase: P0Y56_06275.
* L-Threonine <=> 2-Oxobutanoate. L-Threonine <=> 2-Oxobutanoate + Ammonia (R00996, EC 4.3.1.19). Catalysed by threonine dehydratase: P0Y56_00470, P0Y56_07150, P0Y56_15000.
* L-Tryptophan <=> 7-Chloro-L-tryptophan. L-Tryptophan + FADH2 + Cl- + Oxygen + H+ <=> 7-Chloro-L-tryptophan + FAD + 2 H2O (R09570, EC 1.14.19.9). Catalysed by tryptophan 7-halogenase: P0Y56_09890.
* L-Serine <=> O-Acetyl-L-serine. L-Serine + Acetyl-CoA <=> O-Acetyl-L-serine + CoA (R00586, EC 2.3.1.30). Catalysed by serine O-acetyltransferase: P0Y56_16750.
* Ammonia <=> L-Glutamine. ATP + L-Glutamate + Ammonia <=> ADP + Orthophosphate + L-Glutamine (R00253, EC 6.3.1.2). Catalysed by glutamine synthetase: glnA (P0Y56_07120).
* (2R)-3-Sulfolactate <=> 3-Sulfopyruvate. (2R)-3-Sulfolactate + NAD+ <=> 3-Sulfopyruvate + NADH + H+ (R07136, EC 1.1.1.37). Catalysed by malate dehydrogenase: mdh.
* Palmitoyl-CoA <=> 3-Dehydrosphinganine. Palmitoyl-CoA + L-Serine <=> 3-Dehydrosphinganine + CoA + CO2 (R01281, EC 2.3.1.50). Catalysed by serine palmitoyltransferase: P0Y56_11245.
* 2-Hydroxy-5-carboxymethylmuconate semialdehyde <=> 5-Carboxymethyl-2-hydroxymuconate. 2-Hydroxy-5-carboxymethylmuconate semialdehyde + NAD+ + H2O <=> 5-Carboxymethyl-2-hydroxymuconate + NADH + H+ (R04418, EC 1.1.1.312). Catalysed by 2-hydroxy-4-carboxymuconate semialdehyde hemiacetal dehydrogenase: P0Y56_12105.
* Acetoacetate <=> (R)-3-Hydroxybutanoate. (R)-3-Hydroxybutanoate + NAD+ <=> Acetoacetate + NADH + H+ (R01361, EC 1.1.1.30). Catalysed by 3-hydroxybutyrate dehydrogenase: P0Y56_02650.
* 3-Aminopropanal <=> beta-Alanine. 3-Aminopropanal + NAD+ + H2O <=> beta-Alanine + NADH + H+ (R00904, EC 1.2.1.3). Catalysed by aldehyde dehydrogenase (NAD+): P0Y56_05795, P0Y56_13040, P0Y56_13905, P0Y56_15920, P0Y56_16330.
* L-Histidine <=> Hercynine. L-Histidine + 3 S-Adenosyl-L-methionine + H+ <=> Hercynine + 3 S-Adenosyl-L-homocysteine (R01169, EC 2.1.1.44). Catalysed by L-histidine Nalpha-methyltransferase: egtD (P0Y56_15780).
* 1D-myo-Inositol 3-phosphate <=> myo-Inositol. 1D-myo-Inositol 3-phosphate + H2O <=> myo-Inositol + Orthophosphate (R01187, EC 3.1.3.25). Catalysed by myo-inositol-1(or 4)-monophosphatase: P0Y56_02465, P0Y56_11010.
* N4-Acetylaminobutanal <=> 4-Acetamidobutanoate. N4-Acetylaminobutanal + NAD+ + H2O <=> 4-Acetamidobutanoate + NADH + H+ (R05050, EC 1.2.1.3). Catalysed by aldehyde dehydrogenase (NAD+): P0Y56_05795, P0Y56_13040, P0Y56_13905, P0Y56_15920, P0Y56_16330.
* UDP-alpha-D-galactose <=> UDP-glucose. UDP-glucose <=> UDP-alpha-D-galactose (R00291, EC 5.1.3.2). Catalysed by UDP-glucose 4-epimerase: galE (P0Y56_12300).
* 1-Acyl-sn-glycerol 3-phosphate <=> Phosphatidate. Phosphatidate + CoA <=> 1-Acyl-sn-glycerol 3-phosphate + Acyl-CoA (R02241, EC 2.3.1.51). Catalysed by 1-acyl-sn-glycerol-3-phosphate acyltransferase: P0Y56_08440.
* 2,5-Dioxopentanoate <=> 2-Oxoglutarate. 2,5-Dioxopentanoate + NADP+ + H2O <=> 2-Oxoglutarate + NADPH + H+ (R00264, EC 1.2.1.3). Catalysed by aldehyde dehydrogenase (NAD+): P0Y56_05795, P0Y56_13040, P0Y56_13905, P0Y56_15920, P0Y56_16330.
* (S)-1-Pyrroline-5-carboxylate <=> L-Proline. L-Proline + NAD+ <=> (S)-1-Pyrroline-5-carboxylate + NADH + H+ (R01248, EC 1.5.1.2). Catalysed by pyrroline-5-carboxylate reductase: proC.
* 3-(Methylthio)propanoyl-CoA <=> 3-(Methylthio)acryloyl-CoA. 3-(Methylthio)propanoyl-CoA + Acceptor <=> 3-(Methylthio)acryloyl-CoA + Reduced acceptor (R11130, EC 1.3.99.41). Catalysed by 3-(methylsulfanyl)propanoyl-CoA dehydrogenase: P0Y56_01885, P0Y56_10705.
* Canthaxanthin <=> Phoenicoxanthin. Canthaxanthin + 2 Reduced ferredoxin + H+ + Oxygen <=> Phoenicoxanthin + 2 Oxidized ferredoxin + H2O (R07568, EC 1.14.15.24). Catalysed by beta-carotene 3-hydroxylase: P0Y56_14355.
* Phoenicoxanthin <=> Astaxanthin. Phoenicoxanthin + 2 Reduced ferredoxin + H+ + Oxygen <=> Astaxanthin + 2 Oxidized ferredoxin + H2O (R07572, EC 1.14.15.24). Catalysed by beta-carotene 3-hydroxylase: P0Y56_14355.
* Prephenate <=> 3-(4-Hydroxyphenyl)pyruvate. Prephenate + NAD+ <=> 3-(4-Hydroxyphenyl)pyruvate + CO2 + NADH + H+ (R01728, EC 1.3.1.12). Catalysed by cyclohexadieny/prephenate dehydrogenase: P0Y56_08435.
* Succinate semialdehyde <=> Succinate. Succinate semialdehyde + NAD+ + H2O <=> Succinate + NADH + H+ (R00713, EC 1.2.1.16). Catalysed by succinate-semialdehyde dehydrogenase / glutarate-semialdehyde dehydrogenase: P0Y56_05675, P0Y56_08285, P0Y56_14830.
* Succinate semialdehyde <=> Succinate. Succinate semialdehyde + NADP+ + H2O <=> Succinate + NADPH + H+ (R00714, EC 1.2.1.16, 1.2.1.79). Catalysed by succinate-semialdehyde dehydrogenase / glutarate-semialdehyde dehydrogenase: P0Y56_05675, P0Y56_08285, P0Y56_14830.
* 1-Acylglycerol <=> Glycerol. 1-Acylglycerol + H2O <=> Glycerol + Fatty acid (R01351, EC 3.1.1.23). Catalysed by acylglycerol lipase: P0Y56_05830.
* Benzyl alcohol <=> Benzaldehyde. Benzyl alcohol + NAD+ <=> Benzaldehyde + NADH + H+ (R01763, EC 1.1.1.90). Catalysed by aryl-alcohol dehydrogenase: P0Y56_07600, P0Y56_13500.
* Phthalate <=> cis-4,5-Dihydroxycyclohexa-1(6),2-diene-1,2-dicarboxylate. Phthalate + Oxygen + NADH + H+ <=> cis-4,5-Dihydroxycyclohexa-1(6),2-diene-1,2-dicarboxylate + NAD+ (R03630, EC 1.14.12.7). Catalysed by phthalate 4,5-dioxygenase: P0Y56_12150, P0Y56_16120.
* L-Ornithine <=> D-Ornithine (R00672, EC 5.1.1.10). Catalysed by amino-acid racemase: P0Y56_04835.
* L-Arogenate <=> L-Phenylalanine. L-Arogenate <=> L-Phenylalanine + H2O + CO2 (R00691, EC 4.2.1.51). Catalysed by prephenate dehydratase: P0Y56_07995.
* L-Ornithine <=> Putrescine. L-Ornithine <=> Putrescine + CO2 (R00670, EC 4.1.1.17). Catalysed by ornithine decarboxylase: P0Y56_00495.
* Betaine aldehyde <=> Betaine. Betaine aldehyde + NAD+ + H2O <=> Betaine + NADH + 2 H+ (R02565, EC 1.2.1.8). Catalysed by betaine-aldehyde dehydrogenase: P0Y56_15160, P0Y56_15825.
* Betaine aldehyde <=> Betaine. Betaine aldehyde + NADP+ + H2O <=> Betaine + NADPH + 2 H+ (R02566, EC 1.2.1.8). Catalysed by betaine-aldehyde dehydrogenase: P0Y56_15160, P0Y56_15825.
* D-Arginine <=> 5-Guanidino-2-oxopentanoate. D-Arginine + Acceptor + H2O <=> 5-Guanidino-2-oxopentanoate + Ammonia + Reduced acceptor (R11018, EC 1.4.99.6). Catalysed by D-arginine dehydrogenase: P0Y56_07235.
* Hexadecanoic acid <=> Palmitoyl-CoA. ATP + Hexadecanoic acid + CoA <=> AMP + Palmitoyl-CoA + Diphosphate (R01280, EC 6.2.1.3). Catalysed by long-chain-fatty-acid---CoA ligase: P0Y56_10455, P0Y56_10840.
* Ubiquinone + NADH + H+ => Ubiquinol + NAD+. Ubiquinone + NADH + H+ + 4 H+ <=> Ubiquinol + NAD+ + 4 H+ (R11945, EC 7.1.1.2). Catalysed by NADH-quinone oxidoreductase subunit E: nuoE (P0Y56_01175); NADH-quinone oxidoreductase subunit F: nuoF (P0Y56_01185); NADH-quinone oxidoreductase subunit G: nuoG (P0Y56_01195); NADH-quinone oxidoreductase subunit H: nuoH (P0Y56_01200); NADH-quinone oxidoreductase subunit I: nuoI (P0Y56_01205); NADH-quinone oxidoreductase subunit J: P0Y56_01210; NADH-quinone oxidoreductase subunit K: nuoK (P0Y56_01215); NADH-quinone oxidoreductase subunit L: nuoL (P0Y56_01220); NADH-quinone oxidoreductase subunit M: P0Y56_01225; NADH-quinone oxidoreductase subunit N: nuoN (P0Y56_01230).
* D-Ribose 5-phosphate <=> 5-Phospho-alpha-D-ribose 1-diphosphate. ATP + D-Ribose 5-phosphate <=> AMP + 5-Phospho-alpha-D-ribose 1-diphosphate (R01049, EC 2.7.6.1). Catalysed by ribose-phosphate pyrophosphokinase: P0Y56_11515.
* 2-Oxoadipate <=> Glutaryl-CoA. 2-Oxoadipate + CoA + NAD+ <=> Glutaryl-CoA + CO2 + NADH + H+ (R01933, EC 1.2.1.-). Catalysed by dihydrolipoyl dehydrogenase: lpdA; 2-oxoglutarate dehydrogenase E2 component (dihydrolipoamide succinyltransferase): odhB.
* Malonyl-[acyl-carrier protein] + Hexadecanoyl-[acp] <=> 3-Oxostearoyl-[acp]. Hexadecanoyl-[acp] + Malonyl-[acyl-carrier protein] <=> 3-Oxostearoyl-[acp] + Acyl-carrier protein + CO2 (R07762, EC 2.3.1.179). Catalysed by 3-oxoacyl-[acyl-carrier-protein] synthase II: fabF.
* 3-Oxostearoyl-[acp] <=> (3R)-3-Hydroxyoctadecanoyl-[acyl-carrier protein]. 3-Oxostearoyl-[acp] + NADPH + H+ <=> (3R)-3-Hydroxyoctadecanoyl-[acyl-carrier protein] + NADP+ (R07763, EC 1.1.1.100). Catalysed by 3-oxoacyl-[acyl-carrier protein] reductase: P0Y56_02720, fabG, P0Y56_04230, P0Y56_14845.
* (3R)-3-Hydroxyoctadecanoyl-[acyl-carrier protein] <=> (2E)-Octadecenoyl-[acp]. (3R)-3-Hydroxyoctadecanoyl-[acyl-carrier protein] <=> (2E)-Octadecenoyl-[acp] + H2O (R07764, EC 2.3.1.-, 4.2.1.-). Catalysed by 3-hydroxyacyl-[acyl-carrier-protein] dehydratase: fabZ.
* (2E)-Octadecenoyl-[acp] <=> Octadecanoyl-[acyl-carrier protein]. (2E)-Octadecenoyl-[acp] + NADH + H+ <=> Octadecanoyl-[acyl-carrier protein] + NAD+ (R07765, EC 1.3.1.9). Catalysed by enoyl-[acyl-carrier protein] reductase I: fabI; enoyl-[acyl-carrier protein] reductase II: P0Y56_11940.
* Retinol <=> Retinal. Retinol + NAD+ <=> Retinal + NADH + H+ (R02124, EC 1.1.1.1). Catalysed by S-(hydroxymethyl)glutathione dehydrogenase / alcohol dehydrogenase: P0Y56_08365.
* Links beta-Carotene and Zeaxanthin. beta-Carotene + 4 Reduced ferredoxin + 2 H+ + 2 Oxygen <=> Zeaxanthin + 4 Oxidized ferredoxin + 2 H2O (R09747, EC 1.14.15.24). Catalysed by beta-carotene 3-hydroxylase: P0Y56_14355.
* CoA <=> Acyl-carrier protein. CoA + Apo-[acyl-carrier protein] <=> Adenosine 3',5'-bisphosphate + Acyl-carrier protein (R01625, EC 2.7.8.7). Catalysed by holo-[acyl-carrier protein] synthase: acpS (P0Y56_04530), acpS (P0Y56_09375).
* Pantetheine 4'-phosphate <=> Dephospho-CoA. Dephospho-CoA + H2O <=> Pantetheine 4'-phosphate + AMP (R03036, EC 3.6.1.9). Catalysed by nucleoside triphosphate diphosphatase: mazG (P0Y56_01545).
* Acetoacetyl-CoA <=> (S)-3-Hydroxybutanoyl-CoA. (S)-3-Hydroxybutanoyl-CoA + NADP+ <=> Acetoacetyl-CoA + NADPH + H+ (R01976, EC 1.1.1.157). Catalysed by 3-hydroxybutyryl-CoA dehydrogenase: P0Y56_11590.
* (R)-3-Hydroxybutanoyl-CoA <=> Poly-beta-hydroxybutyrate. n (R)-3-Hydroxybutanoyl-CoA <=> Poly-beta-hydroxybutyrate + n CoA (R04254, EC 2.3.1.304). Catalysed by poly[(R)-3-hydroxyalkanoate] polymerase subunit PhaC: phaC (P0Y56_07880).
* Poly-beta-hydroxybutyrate <=> (R)-3-((R)-3-Hydroxybutanoyloxy)butanoate. Poly-beta-hydroxybutyrate + H2O <=> Poly[(R)-3-hydroxybutanoate]x + (R)-3-((R)-3-Hydroxybutanoyloxy)butanoate (R05118, EC 3.1.1.75). Catalysed by poly(3-hydroxybutyrate) depolymerase: phaZ (P0Y56_09725).
* Propanoyl-CoA <=> 2-Methylacetoacetyl-CoA. Propanoyl-CoA + Acetyl-CoA <=> CoA + 2-Methylacetoacetyl-CoA (R00927, EC 2.3.1.16). Catalysed by acetyl-CoA acyltransferase: P0Y56_09730.
* 2,5-Dichloro-4-oxohex-2-enedioate <=> 2,5-Dichloro-carboxymethylenebut-2-en-4-olide. 2,5-Dichloro-carboxymethylenebut-2-en-4-olide + H2O <=> 2,5-Dichloro-4-oxohex-2-enedioate (R06835, EC 3.1.1.45). Catalysed by carboxymethylenebutenolidase: P0Y56_10650.
* L-Glutamate <=> L-Glutamine. L-Glutamine + H2O <=> L-Glutamate + Ammonia (R00256, EC 3.5.1.2, 6.3.5.5). Catalysed by carbamoyl-phosphate synthase large subunit: carB; carbamoyl-phosphate synthase small subunit: carA; phosphoribosylformylglycinamidine synthase subunit PurQ / glutaminase: purQ.
* L-Glutamate <=> D-Glutamate (R00260, EC 5.1.1.3). Catalysed by glutamate racemase: murI (P0Y56_00535).
* 2-Oxoglutarate <=> L-Glutamate. 2 L-Glutamate + NADP+ <=> L-Glutamine + 2-Oxoglutarate + NADPH + H+ (R00114, EC 1.4.1.13). Catalysed by glutamate synthase (NADPH) large chain: gltB; glutamate synthase (NADPH) small chain: P0Y56_09765.
* L-Glutamate <=> (S)-1-Pyrroline-5-carboxylate. (S)-1-Pyrroline-5-carboxylate + NAD+ + 2 H2O <=> L-Glutamate + NADH + H+ (R00707, EC 1.2.1.88). Catalysed by RHH-type transcriptional regulator, proline utilization regulon repressor / proline dehydrogenase / delta 1-pyrroline-5-carboxylate dehydrogenase: putA.
* 2-Oxoglutarate <=> L-Glutamate. L-Glutamate + NAD+ + H2O <=> 2-Oxoglutarate + Ammonia + NADH + H+ (R00243, EC 1.4.1.2). Catalysed by glutamate dehydrogenase: P0Y56_09975.
* (4R)-4-Hydroxy-2-oxoglutarate <=> L-erythro-4-Hydroxyglutamate. L-erythro-4-Hydroxyglutamate + 2-Oxoglutarate <=> (4R)-4-Hydroxy-2-oxoglutarate + L-Glutamate (R05052, EC 2.6.1.1). Catalysed by aspartate aminotransferase: P0Y56_09635.
* L-erythro-4-Hydroxyglutamate <=> L-1-Pyrroline-3-hydroxy-5-carboxylate. L-1-Pyrroline-3-hydroxy-5-carboxylate + NAD+ + 2 H2O <=> L-erythro-4-Hydroxyglutamate + NADH + H+ (R04444, EC 1.2.1.88). Catalysed by RHH-type transcriptional regulator, proline utilization regulon repressor / proline dehydrogenase / delta 1-pyrroline-5-carboxylate dehydrogenase: putA.
* L-erythro-4-Hydroxyglutamate <=> L-1-Pyrroline-3-hydroxy-5-carboxylate. L-1-Pyrroline-3-hydroxy-5-carboxylate + NADP+ + 2 H2O <=> L-erythro-4-Hydroxyglutamate + NADPH + H+ (R04445, EC 1.2.1.88). Catalysed by RHH-type transcriptional regulator, proline utilization regulon repressor / proline dehydrogenase / delta 1-pyrroline-5-carboxylate dehydrogenase: putA.
* L-erythro-4-Hydroxyglutamate <=> L-4-Hydroxyglutamate semialdehyde. L-erythro-4-Hydroxyglutamate + NADH + H+ <=> L-4-Hydroxyglutamate semialdehyde + NAD+ + H2O (R05051, EC 1.2.1.88). Catalysed by RHH-type transcriptional regulator, proline utilization regulon repressor / proline dehydrogenase / delta 1-pyrroline-5-carboxylate dehydrogenase: putA.
* Glyoxylate <=> Glycolate. Glycolate + Acceptor <=> Glyoxylate + Reduced acceptor (R00476, EC 1.1.99.14). Catalysed by glycolate dehydrogenase FAD-linked subunit: P0Y56_14880; glycolate dehydrogenase FAD-binding subunit: P0Y56_14885; glycolate dehydrogenase iron-sulfur subunit: glcF.
* Glycine <=> L-2-Amino-3-oxobutanoic acid. Acetyl-CoA + Glycine <=> CoA + L-2-Amino-3-oxobutanoic acid (R00371, EC 2.3.1.29). Catalysed by glycine C-acetyltransferase: P0Y56_08660.
* Glycine <=> L-Threonine. L-Threonine <=> Glycine + Acetaldehyde (R00751, EC 4.1.2.48). Catalysed by threonine aldolase: P0Y56_11085.
* L-Threonine <=> L-2-Amino-3-oxobutanoic acid. L-Threonine + NAD+ <=> L-2-Amino-3-oxobutanoic acid + NADH + H+ (R01465, EC 1.1.1.103). Catalysed by threonine 3-dehydrogenase: tdh (P0Y56_08655).
* alpha-Aminopropiononitrile <=> Alanine. alpha-Aminopropiononitrile + 2 H2O <=> Alanine + Ammonia (R03542, EC 3.5.5.1). Catalysed by nitrilase: P0Y56_06260.
* gamma-Amino-gamma-cyanobutanoate <=> Glutamate. gamma-Amino-gamma-cyanobutanoate + 2 H2O <=> Glutamate + Ammonia (R01887, EC 3.5.5.1). Catalysed by nitrilase: P0Y56_06260.
* Acetate <=> Acetyl-CoA. ATP + Acetate + CoA <=> ADP + Acetyl-CoA + Orthophosphate (R00229, EC 6.2.1.13). Catalysed by acetate---CoA ligase (ADP-forming): P0Y56_05435.
* Acetate <=> Acetyl adenylate. ATP + Acetate <=> Diphosphate + Acetyl adenylate (R00316, EC 6.2.1.1). Catalysed by acetyl-CoA synthetase: acs.
* Acetyl adenylate <=> Acetyl-CoA. Acetyl adenylate + CoA <=> AMP + Acetyl-CoA (R00236, EC 6.2.1.1). Catalysed by acetyl-CoA synthetase: acs.
* Acetaldehyde <=> Acetate. Acetaldehyde + NAD+ + H2O <=> Acetate + NADH + H+ (R00710, EC 1.2.1.3). Catalysed by aldehyde dehydrogenase (NAD+): P0Y56_05795, P0Y56_13040, P0Y56_13905, P0Y56_15920, P0Y56_16330.
* alpha-D-Ribose 1,2-cyclic phosphate 5-phosphate <=> D-Ribose 1,5-bisphosphate. alpha-D-Ribose 1,2-cyclic phosphate 5-phosphate + H2O <=> D-Ribose 1,5-bisphosphate (R10205, EC 3.1.4.55). Catalysed by phosphoribosyl 1,2-cyclic phosphate phosphodiesterase: P0Y56_01555.
* Pyruvate <=> L-Cysteine. L-Cysteine + H2O <=> Hydrogen sulfide + Pyruvate + Ammonia (R00782, EC 4.4.1.13). Catalysed by cysteine-S-conjugate beta-lyase: metC.
* L-Cystine <=> Thiocysteine. L-Cystine + H2O <=> Pyruvate + Ammonia + Thiocysteine (R02408, EC 4.4.1.13). Catalysed by cysteine-S-conjugate beta-lyase: metC.
* L-Cysteate <=> 3-Sulfopyruvate. L-Cysteate + 2-Oxoglutarate <=> 3-Sulfopyruvate + L-Glutamate (R02433, EC 2.6.1.1). Catalysed by aspartate aminotransferase: P0Y56_09635.
* D-Alanine <=> D-Alanyl-D-alanine. ATP + 2 D-Alanine <=> ADP + Orthophosphate + D-Alanyl-D-alanine (R01150, EC 6.3.2.4). Catalysed by D-alanine-D-alanine ligase: P0Y56_06955.
* Pyruvate <=> Mercaptopyruvate. Mercaptopyruvate + Thioredoxin <=> Hydrogen sulfide + Pyruvate + Thioredoxin disulfide (R03105, EC 2.8.1.2). Catalysed by thiosulfate/3-mercaptopyruvate sulfurtransferase: sseA (P0Y56_13890).
* L-Cysteine <=> D-Cysteine (R00903, EC 5.1.1.10). Catalysed by amino-acid racemase: P0Y56_04835.
* 3-Sulfinylpyruvate <=> 3-Sulfino-L-alanine. 3-Sulfino-L-alanine + 2-Oxoglutarate <=> 3-Sulfinylpyruvate + L-Glutamate (R02619, EC 2.6.1.1). Catalysed by aspartate aminotransferase: P0Y56_09635.
* L-Cysteine + [Enzyme]-cysteine <=> [Enzyme]-S-sulfanylcysteine. [Enzyme]-cysteine + L-Cysteine <=> [Enzyme]-S-sulfanylcysteine + L-Alanine (R07460, EC 2.8.1.7). Catalysed by cysteine desulfurase: P0Y56_04935, P0Y56_04940.
* Mercaptopyruvate <=> L-Cysteine. L-Cysteine + 2-Oxoglutarate <=> Mercaptopyruvate + Glutamate (R00896, EC 2.6.1.1). Catalysed by aspartate aminotransferase: P0Y56_09635.
* Phosphoenolpyruvate <=> Pyruvate. Nucleoside triphosphate + Pyruvate <=> NDP + Phosphoenolpyruvate (R02320, EC 2.7.1.40). Catalysed by pyruvate kinase: pyk.
* Oxaloacetate <=> L-Aspartate. L-Aspartate + H2O + Oxygen <=> Oxaloacetate + Ammonia + Hydrogen peroxide (R00357, EC 1.4.3.16). Catalysed by L-aspartate oxidase: nadB.
* Oxaloacetate <=> Pyruvate. Oxaloacetate + 2 Sodium cation <=> Pyruvate + CO2 + 2 Sodium cation (R12212, EC 7.2.4.2). Catalysed by oxaloacetate decarboxylase (Na+ extruding) subunit alpha: P0Y56_06855.
* Glyoxylate <=> Glycolate. Glycolate + NAD+ <=> Glyoxylate + NADH + H+ (R00717, EC 1.1.1.26). Catalysed by glyoxylate reductase: P0Y56_01115.
* 2-Oxoglutarate <=> Succinyl-CoA. 2-Oxoglutarate + CoA + NAD+ <=> Succinyl-CoA + CO2 + NADH + H+ (R08549, EC 1.2.1.105). Catalysed by 2-oxoglutarate dehydrogenase E1 component: P0Y56_03640; dihydrolipoyl dehydrogenase: lpdA; 2-oxoglutarate dehydrogenase E2 component (dihydrolipoamide succinyltransferase): odhB.
* D-Glutamate <=> D-Glutamine. D-Glutamine + H2O <=> D-Glutamate + Ammonia (R01579, EC 3.5.1.2). Catalysed by phosphoribosylformylglycinamidine synthase subunit PurQ / glutaminase: purQ.
* L-Glutamine <=> D-Glutamine (R00579, EC 5.1.1.10). Catalysed by amino-acid racemase: P0Y56_04835.
* 2-Methylpropanoyl-CoA <=> 2-Methylprop-2-enoyl-CoA. 2-Methylpropanoyl-CoA + Acceptor <=> 2-Methylprop-2-enoyl-CoA + Reduced acceptor (R02661, EC 1.3.8.7). Catalysed by acyl-CoA dehydrogenase: P0Y56_14810.
* 2-Methylprop-2-enoyl-CoA <=> (S)-3-Hydroxyisobutyryl-CoA. 2-Methylprop-2-enoyl-CoA + H2O <=> (S)-3-Hydroxyisobutyryl-CoA (R04224, EC 4.2.1.17). Catalysed by enoyl-CoA hydratase: P0Y56_06805.
* (S)-Methylmalonate semialdehyde <=> Methylmalonate. (S)-Methylmalonate semialdehyde + NAD+ + H2O <=> Methylmalonate + NADH + H+ (R03869, EC 1.2.1.3). Catalysed by aldehyde dehydrogenase (NAD+): P0Y56_05795, P0Y56_13040, P0Y56_13905, P0Y56_15920, P0Y56_16330.
* Phenylpyruvate <=> 2-Hydroxyphenylacetate. Phenylpyruvate + Oxygen <=> 2-Hydroxyphenylacetate + CO2 (R01372, EC 1.13.11.27). Catalysed by 4-hydroxyphenylpyruvate dioxygenase: hppD.
* 2-Phenylacetamide <=> Phenylacetic acid. 2-Phenylacetamide + H2O <=> Phenylacetic acid + Ammonia (R02540, EC 3.5.1.4). Catalysed by amidase: P0Y56_16220.
* Phenylacetic acid <=> Phenylacetaldehyde. Phenylacetaldehyde + NAD+ + H2O <=> Phenylacetic acid + NADH + H+ (R02536, EC 1.2.1.39). Catalysed by phenylacetaldehyde dehydrogenase: P0Y56_12015.
* 2,5-Dihydroxybenzoate <=> Maleylpyruvate. 2,5-Dihydroxybenzoate + Oxygen <=> Maleylpyruvate (R02656, EC 1.13.11.4). Catalysed by gentisate 1,2-dioxygenase: P0Y56_06265.
* L-Phenylalanine <=> 2-Phenylacetamide. L-Phenylalanine + Oxygen <=> 2-Phenylacetamide + CO2 (R00698, EC 1.11.1.21). Catalysed by catalase-peroxidase: katG (P0Y56_11935).
* L-Phenylalanine <=> L-Tyrosine. Tetrahydrobiopterin + L-Phenylalanine + Oxygen <=> Dihydrobiopterin + L-Tyrosine + H2O (R01795, EC 1.14.16.1). Catalysed by phenylalanine-4-hydroxylase: phhA (P0Y56_06300), phhA (P0Y56_09035).
* 4-Hydroxyphenylacetaldehyde <=> 4-Hydroxyphenylacetate. 4-Hydroxyphenylacetaldehyde + NAD+ + H2O <=> 4-Hydroxyphenylacetate + NADH + H+ (R02695, EC 1.2.1.39). Catalysed by phenylacetaldehyde dehydrogenase: P0Y56_12015.
* Mandelonitrile <=> Prunasin. Prunasin + H2O <=> Mandelonitrile + D-Glucose (R02558, EC 3.2.1.21). Catalysed by beta-glucosidase: P0Y56_02315, P0Y56_05905, P0Y56_13425.
* Prunasin <=> Amygdalin. Prunasin + D-Glucose <=> Amygdalin + H2O (R02985, EC 3.2.1.21). Catalysed by beta-glucosidase: P0Y56_02315, P0Y56_05905, P0Y56_13425.
* Quercetin <=> Isoquercitrin. Isoquercitrin + H2O <=> Quercetin + beta-D-Glucose (R13065, EC 3.2.1.21). Catalysed by beta-glucosidase: P0Y56_02315, P0Y56_05905, P0Y56_13425.
* Feruloyl-CoA <=> 4-Hydroxy-3-methoxyphenyl-beta-hydroxypropanoyl-CoA. Feruloyl-CoA + H2O <=> 4-Hydroxy-3-methoxyphenyl-beta-hydroxypropanoyl-CoA (R05772, EC 4.1.2.61). Catalysed by feruloyl-CoA hydratase/lyase: P0Y56_05440.
* 4-Hydroxy-3-methoxyphenyl-beta-hydroxypropanoyl-CoA <=> 4-Hydroxy-3-methoxy-benzaldehyde. 4-Hydroxy-3-methoxyphenyl-beta-hydroxypropanoyl-CoA <=> 4-Hydroxy-3-methoxy-benzaldehyde + Acetyl-CoA (R05773, EC 4.1.2.61). Catalysed by feruloyl-CoA hydratase/lyase: P0Y56_05440.
* Ferulate <=> Feruloyl-CoA. Ferulate + CoA + ATP <=> Feruloyl-CoA + Products of ATP breakdown (R05744, EC 6.2.1.34). Catalysed by trans-feruloyl-CoA synthase: P0Y56_14870.
* 4-Coumaryl alcohol <=> p-Hydroxyphenyl lignin (R04007, EC 1.11.1.21). Catalysed by catalase-peroxidase: katG.
* Coniferyl alcohol <=> Guaiacyl lignin (R02596, EC 1.11.1.21). Catalysed by catalase-peroxidase: katG.
* Sinapyl alcohol <=> Syringyl lignin (R03919, EC 1.11.1.21). Catalysed by catalase-peroxidase: katG.
* Itaconate <=> Itaconyl-CoA. ATP + Itaconate + CoA <=> ADP + Orthophosphate + Itaconyl-CoA (R02404, EC 6.2.1.5). Catalysed by succinyl-CoA synthetase alpha subunit: sucD; succinyl-CoA synthetase beta subunit: sucC.
* GTP <=> GMP. GTP + H2O <=> GMP + Diphosphate (R00426, EC 3.6.1.9). Catalysed by nucleoside triphosphate diphosphatase: mazG.
* GTP <=> Guanosine 3'-diphosphate 5'-triphosphate. ATP + GTP <=> AMP + Guanosine 3'-diphosphate 5'-triphosphate (R00429, EC 2.7.6.5). Catalysed by GTP diphosphokinase / guanosine-3',5'-bis(diphosphate) 3'-diphosphatase: P0Y56_15590.
* Guanosine 3'-diphosphate 5'-triphosphate <=> Guanosine 3',5'-bis(diphosphate). Guanosine 3'-diphosphate 5'-triphosphate + H2O <=> Guanosine 3',5'-bis(diphosphate) + Orthophosphate (R03409, EC 3.6.1.11, 3.6.1.40). Catalysed by exopolyphosphatase / guanosine-5'-triphosphate,3'-diphosphate pyrophosphatase: P0Y56_07980, P0Y56_13460.
* Guanosine 3',5'-bis(diphosphate) <=> GDP. Guanosine 3',5'-bis(diphosphate) + H2O <=> GDP + Diphosphate (R00336, EC 3.1.7.2). Catalysed by GTP diphosphokinase / guanosine-3',5'-bis(diphosphate) 3'-diphosphatase: P0Y56_15590.
* GDP <=> GTP. GTP + Pyruvate <=> GDP + Phosphoenolpyruvate (R00430, EC 2.7.1.40). Catalysed by pyruvate kinase: pyk.
